glycolysis I (from glucose 6-phosphate) in an organism or community that the file does not name
Subsystem of NM10 (wtscott31/megasphaera-mjr8396c-gem), a genome-scale metabolic model of an organism or community that the file does not name. It holds 44 reactions and 13 genes.

reaction | equation | compartment | EC | gene rule | PMID
rxn00459_c0: 2-phospho-D-glycerate hydro-lyase (phosphoenolpyruvate-forming) | 2-Phospho-D-glycerate <=> H2O + Phosphoenolpyruvate | cytosol | 4.2.1.11 | APHY01000087_1_1 | -
rxn00148_c0: ATP:pyruvate 2-O-phosphotransferase | H+ + ADP + Phosphoenolpyruvate => Pyruvate + ATP | cytosol | 2.7.1.40 | APHY01000019_1_31 or APHY01000085_1_3 | -
rxn00147_c0: ATP:pyruvate,water phosphotransferase | Pyruvate + H2O + ATP => 3 H+ + Phosphate + AMP + Phosphoenolpyruvate | cytosol | 2.7.9.2 | APHY01000027_1_14 | -
rxn00304_c0: GTP:pyruvate 2-O-phosphotransferase | H+ + Phosphoenolpyruvate + GDP => Pyruvate + GTP | cytosol | 2.7.1.40 | APHY01000019_1_31 or APHY01000085_1_3 | -
rxn00411_c0: CTP:pyruvate 2-O-phosphotransferase | H+ + Phosphoenolpyruvate + CDP => Pyruvate + CTP | cytosol | 2.7.1.40 | APHY01000019_1_31 or APHY01000085_1_3 | -
rxn00554_c0: CTP:D-fructose-6-phosphate 1-phosphotransferase | CTP + D-fructose-6-phosphate => H+ + CDP + D-fructose-1,6-bisphosphate | cytosol | 2.7.1.11 | - | -
rxn00549_c0: D-Fructose-1,6-bisphosphate 1-phosphohydrolase | H2O + D-fructose-1,6-bisphosphate => Phosphate + D-fructose-6-phosphate | cytosol | 3.1.3.11 | APHY01000002_1_41 or APHY01000011_1_28 | -
rxn00545_c0: ATP:D-fructose-6-phosphate 1-phosphotransferase | ATP + D-fructose-6-phosphate => H+ + ADP + D-fructose-1,6-bisphosphate | cytosol | 2.7.1.11 | - | -
rxn00786_c0: D-fructose-1,6-bisphosphate D-glyceraldehyde-3-phosphate-lyase (glycerone-phosphate-forming) | D-fructose-1,6-bisphosphate <=> Glyceraldehyde3-phosphate + Glycerone-phosphate | cytosol | 4.1.2.13 | APHY01000043_1_21 | -
rxn00747_c0: D-glyceraldehyde-3-phosphate aldose-ketose-isomerase | Glyceraldehyde3-phosphate <=> Glycerone-phosphate | cytosol | 5.3.1.1 | APHY01000047_1_23 | -
rxn01334_c0: Sedoheptulose 1,7-bisphosphate D-glyceraldehyde-3-phosphate-lyase | Sedoheptulose 1,7-bisphosphate <=> Glycerone-phosphate + D-Erythrose4-phosphate | cytosol | 4.1.2.13 | APHY01000043_1_21 | -
rxn01870_c0: D-Fructose 1-phosphate D-glyceraldehyde-3-phosphate-lyase | D-fructose-1-phosphate <=> Glycerone-phosphate + D-Glyceraldehyde | cytosol | 4.1.2.13 | APHY01000043_1_21 | -
rxn15116_c0: beta-D-fructose-1,6-bisphosphate D-glyceraldehyde-3-phosphate-lyase (glycerone-phosphate-forming) | 1,6-di-O-phosphonato-beta-D-fructofuranose <=> Glyceraldehyde3-phosphate + Glycerone-phosphate | cytosol | 4.1.2.13 | APHY01000043_1_21 | -
rxn00781_c0: D-Glyceraldehyde-3-phosphate:NAD+ oxidoreductase(phosphorylating) | Phosphate + NAD + Glyceraldehyde3-phosphate <=> H+ + NADH + 1,3-Bisphospho-D-glycerate | cytosol | 1.2.1.12 | APHY01000047_1_18 | -
rxn01100_c0: ATP:3-phospho-D-glycerate 1-phosphotransferase | ATP + 3-Phosphoglycerate <=> ADP + 1,3-Bisphospho-D-glycerate | cytosol | 2.7.2.3 | APHY01000047_1_22 | -
rxn01216_c0: 3-phospho-D-glycerate 1,2-phosphomutase | H+ + 1,3-Bisphospho-D-glycerate => DPG | cytosol | 5.4.2.11 | - | -
rxn01104_c0: 2,3-bisphospho-D-glycerate 2-phosphohydrolase | H2O + DPG => 2 H+ + Phosphate + 3-Phosphoglycerate | cytosol | 5.4.2.11 | - | -
rxn01106_c0: 2-Phospho-D-glycerate 2,3-phosphomutase | 2-Phospho-D-glycerate <=> 3-Phosphoglycerate | cytosol | 5.4.2.12 | APHY01000047_1_19 | -
rxn00556_c0: UTP:D-fructose-6-phosphate 1-phosphotransferase | UTP + D-fructose-6-phosphate => H+ + UDP + D-fructose-1,6-bisphosphate | cytosol | 2.7.1.11 | - | -
rxn00557_c0: ITP:D-fructose-6-phosphate 1-phosphotransferase | ITP + D-fructose-6-phosphate => H+ + IDP + D-fructose-1,6-bisphosphate | cytosol | 2.7.1.11 | - | -
rxn00517_c0: ITP:pyruvate 2-O-phosphotransferase | H+ + Phosphoenolpyruvate + IDP => Pyruvate + ITP | cytosol | 2.7.1.40 | APHY01000019_1_31 or APHY01000085_1_3 | -
rxn01348_c0: ITP:Sedoheptulose 7-phosphate 1-phosphotransferase | ITP + Sedoheptulose7-phosphate => H+ + IDP + Sedoheptulose 1,7-bisphosphate | cytosol | 2.7.1.11 | - | -
rxn02317_c0: ITP:D-Tagatose 6-phosphate 1-phosphotransferase | ITP + D-Tagatose 6-phosphate => H+ + IDP + D-Tagatose 1,6-biphosphate | cytosol | 2.7.1.11 | - | -
rxn15066_c0: ITP:D-fructose-6-phosphate 1-phosphotransferase | ITP + 6-O-phosphonato-beta-D-fructofuranose => H+ + IDP + 1,6-di-O-phosphonato-beta-D-fructofuranose | cytosol | 2.7.1.11 | - | -
rxn15494_c0: beta-D-Fructose 1,6-bisphosphate 1-phosphohydrolase | H2O + 1,6-di-O-phosphonato-beta-D-fructofuranose => Phosphate + 6-O-phosphonato-beta-D-fructofuranose | cytosol | 3.1.3.11 | APHY01000002_1_41 or APHY01000011_1_28 | -
rxn15063_c0: CTP:D-fructose-6-phosphate 1-phosphotransferase | CTP + 6-O-phosphonato-beta-D-fructofuranose => H+ + CDP + 1,6-di-O-phosphonato-beta-D-fructofuranose | cytosol | 2.7.1.11 | - | -
rxn33589_c0: Fructose-bisphosphatase | H2O + 1,6-di-O-phosphonato-beta-D-fructofuranose => Phosphate + D-fructose-6-phosphate | cytosol | 3.1.3.11 | APHY01000002_1_41 or APHY01000011_1_28 | -
rxn00558_c0: D-glucose-6-phosphate aldose-ketose-isomerase | D-glucose-6-phosphate <=> D-fructose-6-phosphate | cytosol | 5.3.1.9 | APHY01000009_1_47 or APHY01000084_1_6 | -
rxn02380_c0: beta-D-Glucose 6-phosphate ketol-isomerase | beta-D-Glucose 6-phosphate <=> D-fructose-6-phosphate | cytosol | 5.3.1.9 | APHY01000009_1_47 or APHY01000084_1_6 | -
rxn15065_c0: UTP:D-fructose-6-phosphate 1-phosphotransferase | UTP + 6-O-phosphonato-beta-D-fructofuranose => H+ + UDP + 1,6-di-O-phosphonato-beta-D-fructofuranose | cytosol | 2.7.1.11 | - | -
rxn15364_c0: alpha-D-Glucose 6-phosphate ketol-isomerase | 6-O-phosphonato-alpha-D-glucopyranose <=> 6-O-phosphonato-beta-D-fructofuranose | cytosol | 5.3.1.9 | APHY01000009_1_47 or APHY01000084_1_6 | -
rxn15493_c0: ATP:D-fructose-6-phosphate 1-phosphotransferase | ATP + 6-O-phosphonato-beta-D-fructofuranose => H+ + ADP + 1,6-di-O-phosphonato-beta-D-fructofuranose | cytosol | 2.7.1.11 | - | -
rxn01346_c0: CTP:Sedoheptulose 7-phosphate 1-phosphotransferase | CTP + Sedoheptulose7-phosphate => H+ + CDP + Sedoheptulose 1,7-bisphosphate | cytosol | 2.7.1.11 | - | -
rxn02315_c0: CTP:D-Tagatose 6-phosphate 1-phosphotransferase | CTP + D-Tagatose 6-phosphate => H+ + CDP + D-Tagatose 1,6-biphosphate | cytosol | 2.7.1.11 | - | -
rxn00460_c0: UTP:pyruvate 2-O-phosphotransferase | H+ + UDP + Phosphoenolpyruvate => Pyruvate + UTP | cytosol | 2.7.1.40 | APHY01000019_1_31 or APHY01000085_1_3 | -
rxn01347_c0: UTP:Sedoheptulose 7-phosphate 1-phosphotransferase | UTP + Sedoheptulose7-phosphate => H+ + UDP + Sedoheptulose 1,7-bisphosphate | cytosol | 2.7.1.11 | - | -
rxn02316_c0: UTP:D-Tagatose 6-phosphate 1-phosphotransferase | UTP + D-Tagatose 6-phosphate => H+ + UDP + D-Tagatose 1,6-biphosphate | cytosol | 2.7.1.11 | - | -
rxn00840_c0: dATP:pyruvate 2-O-phosphotransferase | H+ + Phosphoenolpyruvate + dADP => Pyruvate + dATP | cytosol | 2.7.1.40 | APHY01000019_1_31 or APHY01000085_1_3 | -
rxn01354_c0: dGTP:pyruvate 2-O-phosphotransferase | H+ + Phosphoenolpyruvate + dGDP => Pyruvate + dGTP | cytosol | 2.7.1.40 | APHY01000019_1_31 or APHY01000085_1_3 | -
rxn01667_c0: NTP:pyruvate O2-phosphotransferase | H+ + Phosphoenolpyruvate + NDP => Pyruvate + NTP | cytosol | 2.7.1.40 | APHY01000019_1_31 or APHY01000085_1_3 | -
rxn01343_c0: ATP:Sedoheptulose 7-phosphate 1-phosphotransferase | ATP + Sedoheptulose7-phosphate => H+ + ADP + Sedoheptulose 1,7-bisphosphate | cytosol | 2.7.1.11 | - | -
rxn01977_c0: alpha-D-Glucose 6-phosphate ketol-isomerase | D-glucose-6-phosphate <=> beta-D-Glucose 6-phosphate | cytosol | 5.3.1.9 | APHY01000009_1_47 or APHY01000084_1_6 | -
rxn02314_c0: ATP:D-tagatose-6-phosphate 1-phosphotransferase | ATP + D-Tagatose 6-phosphate => H+ + ADP + D-Tagatose 1,6-biphosphate | cytosol | 2.7.1.56 | - | -
rxn02936_c0: 3-Phospho-D-erythronate hydro-lyase | 3-Phospho-D-erythronate <=> H2O + Phosphoenol-4-deoxy-3-tetrulosonate | cytosol | 4.2.1.11 | APHY01000087_1_1 | -